One subsystem of 1262888.0 (lanl/friendlyNets), a genome-scale metabolic model of Eubacterium sp. CAG:274: 11 reactions and 11 genes.
The model file names no subsystems; reactions are grouped by the subsystem or pathway that their identifiers have in BiGG, VMH, KEGG or MetaCyc, so a group may be only a fragment of its pathway.

reaction | equation | compartment | EC | gene rule | PMID
5-Amino-2-oxopentanoate:2-oxoglutarate aminotransferase | 2-Oxoglutarate + L-histidinol-phosphate ⇌ imidazole acetol-phosphate + L-Glutamate | cytosol | 2.6.1.9 | CDC20561.1 | -
1-(5-phospho-D-ribosyl)-ATP:diphosphate phospho-alpha-D-ribosyl-transferase | ATP + PRPP → Phosphoribosyl-ATP + PPi + H+ | cytosol | 2.4.2.17 | CDC18270.1 or CDC18269.1 | -
Phosphoribosyl-ATP pyrophosphohydrolase | H2O + Phosphoribosyl-ATP → PPi + 2 H+ + Phosphoribosyl-AMP | cytosol | 3.6.1.31 | - | -
1-(5-phospho-D-ribosyl)-AMP 1,6-hydrolase | Phosphoribosyl-AMP + H2O ⇌ phosphoribosylformiminoaicar-phosphate | cytosol | 3.5.4.19 | CDC18260.1 | -
N-(5'-Phospho-D-ribosylformimino)-5-amino-1- (5''-phospho-D-ribosyl)-4-imidazolecarboxamide ketol-isomerase | H+ + phosphoribosylformiminoaicar-phosphate ⇌ phosphoribulosylformimino-AICAR-phosphate | cytosol | 5.3.1.16 | CDC18263.1 | -
Imidazole-glycerol-3-phosphate synthase | L-Glutamine + phosphoribulosylformimino-AICAR-phosphate → D-erythro-imidazol-glycerol-phosphate + AICAR + L-Glutamate + 2 H+ | cytosol | 2.4.2.-, 4.1.3.-, 4.3.2.10 | CDC18262.1 or CDC18266.1 | -
D-erythro-1-(Imidazol-4-yl)glycerol 3-phosphate hydro-lyase | D-erythro-imidazol-glycerol-phosphate → H2O + imidazole acetol-phosphate | cytosol | 4.2.1.19 | CDC18267.1 | -
L-Histidinol-phosphate phosphohydrolase | H2O + L-histidinol-phosphate → L-Histidinol + Phosphate | cytosol | 3.1.3.15 | CDC18526.1 | -
L-Histidinol:NAD+ oxidoreductase | NAD + L-Histidinol ⇌ L-Histidinal + NADH + H+ | cytosol | 1.1.1.23 | CDC18268.1 | -
L-Histidinal:NAD+ oxidoreductase | H2O + NAD + L-Histidinal → L-Histidine + NADH + 2 H+ | cytosol | 1.1.1.23 | CDC18268.1 | -
Imidazole acetaldehyde:NAD+ oxidoreductase | Imidazole acetaldehyde + H2O + NAD → 4-Imidazoleacetate + NADH + 2 H+ | cytosol | 1.2.1.3 | CDC20336.1 | -

Subsystem: Histidine metabolism